Selenocompound metabolism in Levilactobacillus brevis
Subsystem of 1580.66 (emmamglass/ProbioticsAndWomensHealth), a genome-scale metabolic model of Levilactobacillus brevis. It holds 6 reactions and 19 genes.
The model file names no subsystems; reactions are grouped by the subsystem or pathway that their identifiers have in BiGG, VMH, KEGG or MetaCyc, so a group may be only a fragment of its pathway.
Gene identifiers with a prefix, such as fpe:Ferpe_0257, appear to be sequence matches in KEGG and can belong to other species.

1. Selenocystathionine L-homocysteine-lyase (deaminating), EC 4.4.1.8
   Selenocystathionine + H2O ⇌ Selenohomocysteine + NH3 + Pyruvate  (cytosol)
   Genes: fpe:Ferpe_0257 or fia:NA23_01565 or lbr:LVIS_0300

2. 5-methyltetrahydropteroyltri-L-glutamate:L-selenohomocysteine Se-methyltransferase, EC 2.1.1.13, 2.1.1.14
   5-Methyltetrahydropteroyltri-L-glutamate + Selenohomocysteine ⇌ Tetrahydropteroyltri-L-glutamate + Selenomethionine  (cytosol)
   Genes: daa:AKL17_2636 or lbr:LVIS_0258

3. Hydrogen selenide:NADP+ oxidoreductase, EC 1.8.1.-, 1.8.1.9
   3 NADPH + Selenite + 4 H+ ⇌ 3 NADP + Selenide + 3 H2O  (cytosol)
   Genes: tum:CBW65_19860 or tsm:ASU32_13775 or mgi:Mflv_3670 or lbr:LVIS_0645 or sphz:E3D81_00260 or rpx:Rpdx1_1398

4. Selenide,Water Dikinase, EC 2.7.9.3
   H2O + ATP + Selenide ⇌ Selenophosphate + Phosphate + AMP + H+  (cytosol)
   Genes: mbs:MRBBS_2005

5. methaneselenol:NADP+ oxidoreductase, EC 1.8.1.9
   Methylselenic acid + 2 NADPH + 3 H+ ⇌ Methaneselenol + 2 H2O + 2 NADP  (cytosol)
   Genes: tum:CBW65_19860 or tsm:ASU32_13775 or mgi:Mflv_3670 or lbr:LVIS_0645 or sphz:E3D81_00260 or rpx:Rpdx1_1398

6. ATP:selenate adenylyltransferase, EC 2.7.7.4
   Selenate + ATP ⇌ PPi + Adenylylselenate  (cytosol)
   Genes: nio:NITINOP_1277 or ksc:CD178_02331 or fer:FNB15_04195 or sta:STHERM_c16170 or bomb:GT348_07960 or aar:Acear_1950 or hoe:IMCC20628_04704

Genes: fpe:Ferpe_0257, fia:NA23_01565, lbr:LVIS_0300, tum:CBW65_19860, tsm:ASU32_13775, mgi:Mflv_3670, lbr:LVIS_0645, sphz:E3D81_00260, rpx:Rpdx1_1398, nio:NITINOP_1277, ksc:CD178_02331, fer:FNB15_04195, sta:STHERM_c16170, bomb:GT348_07960, aar:Acear_1950, hoe:IMCC20628_04704, daa:AKL17_2636, lbr:LVIS_0258, mbs:MRBBS_2005